One subsystem of Path2Models BMID000000140414, a genome-scale metabolic model of Clostridium cellulolyticum (strain ATCC 35319 / DSM 5812 / JCM 6584 / H10): 3 reactions and 3 genes.
The model assigns no subsystems; reactions are grouped by the KEGG pathway of their KEGG reaction, so a group may be only a fragment of its pathway. Arrows are two-way because the pipeline did not curate directions.

1. 4-(2-Aminoethyl)-1,2-benzenediol:oxygen oxidoreductase(deaminating)(flavin-containing), EC 1.4.3.21, 1.4.3.4, 1.4.3.6, 1.4.9.2
   H2O + dopamine + dioxygen <=> 3,4-dihydroxyphenylacetaldehyde + NH4(+) + hydrogen peroxide  (intracellular)
   Genes: Ccel_1778

2. L-Tyrosine:oxygen oxidoreductase (deaminating), EC 1.4.3.2
   H(+) + H2O + dioxygen + L-tyrosine zwitterion <=> H(+) + NH4(+) + 3-(4-hydroxyphenyl)pyruvate + hydrogen peroxide  (intracellular)
   Genes: Ccel_0383 or Ccel_1965

3. L-tyrosine:2-oxoglutarate aminotransferase, EC 2.6.1.1, 2.6.1.5, 2.6.1.57, 2.6.1.9
   2-oxoglutarate + L-tyrosine zwitterion <=> 3-(4-hydroxyphenyl)pyruvate + L-glutamate  (intracellular)
   Genes: Ccel_1965 or Ccel_0383

Subsystem: Isoquinoline alkaloid biosynthesis